Path2Models BMID000000141674: Carbon fixation in photosynthetic organisms
Organism: Methanocella conradii (strain DSM 24694 / JCM 17849 / CGMCC 1.5162 / HZ254)
11 reactions and 13 genes.
The model assigns no subsystems; reactions are grouped by the KEGG pathway of their KEGG reaction, so a group may be only a fragment of its pathway. Arrows are two-way because the pipeline did not curate directions.

- D-fructofuranose 1,6-bisphosphate(4-) ⇌ D-glyceraldehyde 3-phosphate + glycerone phosphate in the intracellular. D-fructose-1,6-bisphosphate D-glyceraldehyde-3-phosphate-lyase (glycerone-phosphate-forming) (EC 4.1.2.13), encoded by MTC_RS01930 or MTC_RS06885 or MTC_RS12470.
- glycerone phosphate ⇌ D-glyceraldehyde 3-phosphate in the intracellular. D-glyceraldehyde-3-phosphate aldose-ketose-isomerase (EC 5.3.1.1), encoded by tpiA.
- H(+) + NADH(2-) + 3-phosphonato-D-glyceroyl phosphate(4-) ⇌ D-glyceraldehyde 3-phosphate + NAD(+) + phosphate in the intracellular. D-glyceraldehyde-3-phosphate:NAD+ oxidoreductase (phosphorylating) (EC 1.2.1.12, 1.2.1.13, 1.2.1.59), encoded by MTC_RS01510.
- H(+) + 3-phosphonato-D-glyceroyl phosphate(4-) + NADPH ⇌ NADP(+) + D-glyceraldehyde 3-phosphate + phosphate in the intracellular. D-glyceraldehyde-3-phosphate:NADP+ oxidoreductase (phosphorylating) (EC 1.2.1.13, 1.2.1.59), encoded by MTC_RS01510.
- D-erythrose 4-phosphate(2-) + glycerone phosphate ⇌ sedoheptulose 1,7-bisphosphate(4-) in the intracellular. Sedoheptulose 1,7-bisphosphate D-glyceraldehyde-3-phosphate-lyase (EC 4.1.2.-, 4.1.2.13), encoded by MTC_RS01930 or MTC_RS06885 or MTC_RS12470.
- 3-phosphonato-D-glyceroyl phosphate(4-) + ADP ⇌ 3-phospho-D-glycerate + ATP in the intracellular. ATP:3-phospho-D-glycerate 1-phosphotransferase (EC 2.7.2.3), encoded by MTC_RS04625 or MTC_RS06890.
- 2 H(+) + 2 3-phospho-D-glycerate ⇌ D-ribulose 1,5-bisphosphate(4-) + CO(2) + H2O in the intracellular. 3-phospho-D-glycerate carboxy-lyase (dimerizing; D-ribulose-1,5-bisphosphate-forming) (EC 4.1.1.39), encoded by MTC_RS05355.
- D-ribulose 5-phosphate(2-) ⇌ D-ribose 5-phosphate in the intracellular. D-ribose-5-phosphate aldose-ketose-isomerase (EC 5.3.1.20, 5.3.1.6), encoded by rpiA.
- oxaloacetate + L-glutamate ⇌ 2-oxoglutarate + L-aspartate(1-) in the intracellular. L-Aspartate:2-oxoglutarate aminotransferase (EC 2.6.1.1), encoded by MTC_RS06765 or MTC_RS06865.
- pyruvate + L-glutamate ⇌ 2-oxoglutarate + L-alanine zwitterion in the intracellular. L-Alanine:2-oxoglutarate aminotransferase (EC 2.6.1.2), encoded by MTC_RS06765 or MTC_RS06865.
- H2O + D-fructofuranose 1,6-bisphosphate(4-) ⇌ beta-D-fructofuranose 6-phosphate(2-) + phosphate in the intracellular. D-Fructose-1,6-bisphosphate 1-phosphohydrolase (EC 3.1.3.11), encoded by MTC_RS07940 or MTC_RS12475.

Genes: MTC_RS01930, MTC_RS06885, MTC_RS12470, tpiA, MTC_RS04625, MTC_RS06890, MTC_RS01510, rpiA, MTC_RS06765, MTC_RS06865, MTC_RS05355, MTC_RS07940, MTC_RS12475